panLactobacillus_iners (korem-lab/pymgpipe), a genome-scale metabolic model of an organism or community that the file does not name: subsystems with one or two reactions

Chlorocyclohexane and chlorobenzene degradation
- 2-Chloro-cis,cis-muconate + H+ ⇌ Hydrochloric Acid + trans-4-Carboxymethylenebut-2-en-4-olide in the cytosol. 2-chloro-2,5-dihydro-5-oxofuran-2-acetate lyase (decyclizing), no gene assigned.
- 2-Chloro-2,5-dihydro-5-oxofuran-2-acetate ⇌ 3-Chloro-cis,cis-muconate + H+ in the cytosol. (2R)-2-chloro-2,5-dihydro-5-oxofuran-2-acetate lyase (ring-opening), no gene assigned.

Zeatin biosynthesis
- ATP + Dimethylallyl diphosphate + H+ ⇌ Isopentenyladenosine-5-triphosphate + Diphosphate in the cytosol. 2-Isopentenyl-diphosphate:ATP delta2-isopentenyltransferase, no gene assigned.
- ADP + Dimethylallyl diphosphate + H+ ⇌ Isopnetenyladenosine-5-diphosphate + Diphosphate in the cytosol. 2-Isopentenyl-diphosphate:ADP delta2-isopentenyltransferase, no gene assigned.

Aminobenzoate degradation
- 4-nitrophenyl phosphate(2-) + H2O → H+ + phosphate + 4-Hydroxynitrobenzene, p-Nitrophenol in the cytosol. 4-Nitrophenyl phosphate phosphohydrolase, no gene assigned.

Tryptophan metabolism
- 2 Acetyl-CoA ⇌ Acetoacetyl-CoA + CoA in the cytosol. Acetyl Coenzyme A C-Acetyltransferase (EC 2.3.1.9), no gene assigned.

Lysine metabolism
- 2-Oxoglutarate + N6-Acetyl-LL-2,6-diaminoheptanedioate ⇌ N Acetyl L 2 amino 6 oxopimelate + L-glutamate in the cytosol. Acetyl-L,L-diaminopimelate aminotransferase, no gene assigned.
- L-2-Amino-6-oxopimelate → H2O + H+ + 2,3,4,5-Tetrahydrodipicolinate in the cytosol. L-2-Amino-6-oxopimelate conversion to 2,3,4,5-Tetrahydrodipicolinate (spontaneous), no gene assigned.

Glutathione metabolism
- L-cysteinylglycine + H2O → L-cysteine + Glycine in the cytosol. Alanyl Aminopeptidase (Cys-Gly) (EC 3.4.11.1, 3.4.11.2, 3.4.11.23), no gene assigned.
- L-cysteinylglycine + L-glutamate → Reduced glutathione + H2O in the cytosol. Gamma-glutamyltransferase, no gene assigned.

N-glycan degradation
- CMP-N-acetyl-beta-neuraminate(2-) + alpha-N-acetylneuraminosyl-(2->3)-beta-D-galactosyl-(1->4)-beta-D-glucosylceramide(1-) ⇌ CMP + GD3 + H+ in the cytosol. CMP-N-acetylneuraminate:alpha-N-acetylneuraminyl-2,3-beta-D-galactoside alpha-2,8-N-acetylneuraminyltransferase, no gene assigned.
- alpha-N-Acetylneuraminyl-2,3-beta-D-galactosyl-R + CMP-N-acetyl-beta-neuraminate(2-) ⇌ alpha-N-Acetylneuraminyl-2,8-alpha-N-acetylneuraminyl-2,3-beta-D- galactosyl-R + CMP + H+ in the cytosol. CMP-N-acetylneuraminate:alpha-N-acetylneuraminyl-2,3-beta-D-galactoside alpha-2,8-N-acetylneuraminyltransferase, no gene assigned.

Biotin metabolism
- Biotin amide + H2O ⇌ Biotin + Ammonium in the cytosol. Biotin-amide amidohydrolase, no gene assigned.
- Biocytin + H2O → Biotin + L-lysine in the cytosol. Biotinidase (Biotin) (EC 3.5.1.12), no gene assigned.

Atrazine degradation
- Biuret + H2O ⇌ Allophanate + Ammonium in the cytosol. biuret amidohydrolase, no gene assigned.
- Biuret + H2O + H+ ⇌ CO2 + Ammonium + Urea in the cytosol. Biuret amidohydrolase, no gene assigned.

C5-branched dibasic acid metabolism
- (3S)-Citryl-CoA ⇌ Acetyl-CoA + H+ + Oxaloacetate in the cytosol. (3S)-citryl-CoA oxaloacetate-lyase (acetyl-CoA-forming), no gene assigned.
- 2-Oxobutanoate + CO2 ⇌ H+ + Methyloxaloacetate in the cytosol. methyloxaloacetate carboxy-lyase (2-oxobutanoate-forming), no gene assigned.

Beta-alanine metabolism
- beta-Alanopine + H2O + NAD+ ⇌ beta-alanine + H+ + NADH + Pyruvate in the cytosol. N-(D-1-carboxyethyl)-beta-alanine:NAD+ oxidoreductase(beta-alanine-forming), no gene assigned.
- H2O + N-Acetyl-beta-alanine ⇌ Acetate + beta-alanine in the cytosol. N-Acetyl-beta-alanine amidohydrolase, no gene assigned.

Glycine, serine, alanine, and threonine metabolism
- Choline + NAD+ → betaine aldehyde + H+ + NADH in the cytosol. choline dehydrogenase (EC 1.1.1, 1.1.1.1), no gene assigned.
- L-serine + 5,6,7,8-Tetrahydrofolate ⇌ Glycine + H2O + 5,10-Methylenetetrahydrofolate in the cytosol. Glycine Hydroxymethyltransferase, Reversible (EC 2.1.2.1), no gene assigned.

Drug metabolism
- Gemcitabine + H2O + H+ → 2,2-Difluorodeoxyuridine + Ammonium in the cytosol. Cytidine Deaminase (Gemcitabine), no gene assigned.
- 5-Fluorocytosine + H2O + H+ → 5-Fluorouracil + Ammonium in the cytosol. Cytosine Deaminase (5-Fluorocytosine), no gene assigned.

Heme synthesis
- Fe2+ + Protoporphyrin → 2 H+ + Protoheme in the cytosol. Ferrochelatase, Cytosol, no gene assigned.

Urea cycle
- L-Glutamate 5-semialdehyde → 1-Pyrroline-5-carboxylate + H2O + H+ in the cytosol. L-Glutamate 5-Semialdehyde Dehydratase (Spontaneous), no gene assigned.

tRNA Charging
- ATP + L-glutamate + tRNA (Glu) → AMP + L-Glutamyl-tRNA(Glu) + Diphosphate in the cytosol. Glutamyl-tRNA synthetase (EC 6.1.1, 6.1.1.17, 6.1.1.24), no gene assigned.

Glyoxylate and dicarboxylate metabolism
- ATP + D-glycerate → D-Glycerate 2-phosphate + ADP + H+ in the cytosol. Glycerate Kinase (EC 2.7.1.165, 2.7.1.31), no gene assigned.
- 3-hydroxypyruvate ⇌ 2-Hydroxy-3-oxopropanoate in the cytosol. hydroxypyruvate isomerase (EC 5.3.1.22), no gene assigned.

Tetrahydrobiopterin metabolism
- GTP + H2O → 7,8-dihydroneopterin 3-triphosphate(4-) + Formate + H+ in the cytosol. GTP Cyclohydrolase I (EC 3.5.4.16), no gene assigned.

Sphingolipid metabolism
- H2O + sphingomyelin betaine → choline phosphate(1-) + N-acylsphingosine + H+ in the cytosol. Sphingomyelin Phosphodiesterase, no gene assigned.

Inositol phosphate metabolism
- ATP + myo-inositol 1,3,4,6-tetrakisphosphate(8-) → ADP + H+ + myo-inositol 1,3,4,5,6-pentakisphosphate(10-) in the cytosol. ATP:1D-Myo-Inositol-1, 3, 4, 6-Tetrakisphosphate 5-Phosphotransferase, no gene assigned.

Biosynthesis of siderophore group nonribosomal peptides
- H2O + Isochorismate → 2,3-Dihydro-2,3-dihydroxybenzoate + Pyruvate in the cytosol. isochorismatase (EC 3.3.2.1), no gene assigned.

Lipopolysaccharide biosynthesis
- CTP + 3-Deoxy-D-manno-2-octulosonate → CMP-3-deoxy-D-manno-octulosonate + Diphosphate in the cytosol. 3-deoxy-manno-octulosonate cytidylyltransferase (EC 2.7.7.38), no gene assigned.

Ascorbate and aldarate metabolism
- L-gulono-1,4-lactone + H2O ⇌ L-gulonate + H+ in the cytosol. L-Gulono-1,4-lactone lactonohydrolase, no gene assigned.

Histone phosphorylation
- Protein serine ⇌ [Protein]-D-serine in the cytosol. [Protein]-L-serine epimerase, no gene assigned.
- ATP + Protein histidine → ADP + H+ + Protein N-pros-phosphohistidine in the cytosol. ATP:protein-L-histidine N(pi)-phosphotransferase, no gene assigned.

Primary amine metabolism
- H2O + N-Methyl-2-oxoglutaramate ⇌ 2-Oxoglutarate + methylammonium in the cytosol. N-Methyl-2-oxoglutaramate methylamidohydrolase, no gene assigned.

Histidine metabolism
- H2O + N-Formyl-L-aspartate ⇌ L-aspartate + Formate in the cytosol. N-Formyl-L-aspartate amidohydrolase, no gene assigned.

Nitrogen metabolism
- H+ + NADPH + Nitrate → H2O + NADP+ + Nitrite in the cytosol. nitrate reductase NADPH, no gene assigned.

Unassigned
- H+ + Oxaloacetate → CO2 + Pyruvate in the cytosol. Oxaloacetate Decarboxylase (EC 1.1.1.38, 1.1.1.40, 4.1.1.3), no gene assigned.
- ATP + D-glycerate → 3-Phospho-D-glycerate + ADP + H+ in the cytosol. ATP:(R)-Glycerate 3-Phosphotransferase Ec:2.7.1.31, no gene assigned.

Cyanoamino acid metabolism
- (Z)-Phenylacetaldehyde oxime ⇌ Benzyl cyanide + H2O in the cytosol. (Z)-phenylacetaldehyde-oxime hydro-lyase, no gene assigned.

Oxidative phosphorylation
- H2O + Diphosphate → H+ + 2 phosphate in the cytosol. Inorganic Diphosphatase (EC 3.6.1.1), no gene assigned.

Selenoamino acid metabolism
- H2O + Se-Adenosylselenohomocysteine → Adenosine + Selenohomocysteine in the cytosol. Se-Adenosylselenohomocysteine Hydrolase (EC 3.3.1.1), no gene assigned.

ROS detoxification
- Hydrogen peroxide + Reduced thioredoxin → 2 H2O + Oxidized thioredoxin in the cytosol. hydrogen peroxide reductase (thioredoxin) (EC 1.11.1.15, 1.11.1.16), no gene assigned.

Others
- H2O + Trimetaphosphate ⇌ H+ + triphosphate(5-) in the cytosol. Trimetaphosphate hydrolase, no gene assigned.
- ATP + Dephospho-CoA + H+ ⇌ Adenine + 2-(5-triphosphoribosyl)-3-dephospho-CoA in the cytosol. triphosphoribosyl-dephospho-CoA synthase, no gene assigned.

CoA catabolism
- N-[(R)-pantothenoyl]-L-cysteinate + ATP ⇌ N-((R)-4-Phosphopantothenoyl)-L-cysteine + ADP + H+ in the cytosol. ATP:Pantothenate 4-Phosphotransferase (EC 2.7.1.33), no gene assigned.

Bile acid synthesis
- NAD+ + 5beta-cholestane-3alpha,7alpha,26-triol ⇌ H+ + NADH + 3alpha,7alpha-dihydroxy-5beta-cholestan-26-al in the cytosol. Alcohol Dehydrogenase Bile Acid Biosynthesis, no gene assigned.